One subsystem of AGORA 1.03 Alcaligenes faecalis subsp. faecalis NBRC 13111, a genome-scale metabolic model of Alcaligenes faecalis subsp. faecalis NBRC 13111: 11 reactions and 24 genes.

- L-alanine ⇌ D-alanine in the cytosol. Alanine Racemase (EC 5.1.1.1), encoded by g.239717.CDS.1440.
- 2 D-alanine + ATP → ADP + D-Alanyl-D-alanine + proton + hydrogenphosphate in the cytosol. D-alanine--D-alanine ligase (EC 6.3.2.4), encoded by unknown gene.
- D-alanine + Flavin adenine dinucleotide oxidized + Water → Flavin adenine dinucleotide reduced + Ammonium + pyruvate in the cytosol. D-Amino acid dehydrogenase (EC 1.4.99.1), encoded by g.239717.CDS.1131 or g.239717.CDS.420 or g.239717.CDS.3538 or g.239717.CDS.2337.
- 2-methyl-3-oxopropanoate + L-alanine ⇌ (S)-3-aminoisobutyric acid + pyruvate in the cytosol. ala-L[c]:3-oxopropanoate aminotransferase, encoded by g.239717.CDS.2924.
- N-acetyl-L-aspartate(2-) + Water → acetate + L-aspartate(1-) in the cytosol. N-Acetyl-L-Aspartate Amidohydrolase (EC 3.5.1.14, 3.5.1.15), encoded by g.239717.CDS.1156.
- L-aspartate(1-) + ATP + L-citrulline ⇌ AMP + N(omega)-(L-Arginino)succinate + proton + Diphosphate in the cytosol. argininosuccinate synthase, reversible, encoded by g.239717.CDS.3658.
- N(omega)-(L-Arginino)succinate ⇌ L-argininium(1+) + Fumarate in the cytosol. Argininosuccinate Lyase (EC 4.3.2.1), encoded by g.239717.CDS.996.
- L-aspartate(1-) + ATP + L-glutamine + Water → AMP + L-asparagine + L-glutamate(1-) + proton + Diphosphate in the cytosol. Asparagine Synthase (Glutamine-Hydrolysing) (EC 6.3.5.4), encoded by g.239717.CDS.1977.
- L-asparagine + Water → L-aspartate(1-) + Ammonium in the cytosol. L-Asparagine Amidohydrolase / Cyanoamino Acid Metabolism / Nitrogen Metabolism Ec:3.5.1.1 Ec:3.5.1.38, encoded by g.239717.CDS.1776.
- L-aspartate(1-) → Fumarate + Ammonium in the cytosol. L-aspartase (EC 4.3.1.1), encoded by g.239717.CDS.2399 or g.239717.CDS.610.
- 2-Oxoglutarate + L-aspartate(1-) ⇌ L-glutamate(1-) + Oxaloacetate in the cytosol. Aspartate Transaminase (EC 2.6.1.1), encoded by g.239717.CDS.164 or g.239717.CDS.2567 or g.239717.CDS.724 or g.239717.CDS.2667 or g.239717.CDS.2980 or g.239717.CDS.2119 or g.239717.CDS.113 or g.239717.CDS.986 or g.239717.CDS.1256 or g.239717.CDS.3354 or g.239717.CDS.1539.

Genes: g.239717.CDS.1440, g.239717.CDS.996, g.239717.CDS.3658, g.239717.CDS.1977, g.239717.CDS.2399, g.239717.CDS.610, g.239717.CDS.164, g.239717.CDS.2567, g.239717.CDS.724, g.239717.CDS.2667, g.239717.CDS.2980, g.239717.CDS.2119, g.239717.CDS.113, g.239717.CDS.986, g.239717.CDS.1256, g.239717.CDS.3354, g.239717.CDS.1539, g.239717.CDS.1131, g.239717.CDS.420, g.239717.CDS.3538, g.239717.CDS.2337, g.239717.CDS.2924, g.239717.CDS.1156, g.239717.CDS.1776

Subsystem: Alanine and aspartate metabolism